Lactobacillus reuteri JCM 1112 (Tjmoutinho/Lactobacillus): Glycine, serine and threonine metabolism
Organism: Limosilactobacillus reuteri subsp. reuteri JCM 1112 = DSM 20016
12 reactions and 14 genes.
The model file names no subsystems; reactions are grouped by the subsystem or pathway that their identifiers have in BiGG, VMH, KEGG or MetaCyc, so a group may be only a fragment of its pathway.

1. ATP:L-aspartate 4-phosphotransferase, EC 2.7.2.4
   ATP + L-Aspartate <-> ADP + 4-Phospho-L-aspartate  (cytosol)
   Genes: 557433_._4_._peg_._631

2. L-Aspartate-4-semialdehyde:NADP+ oxidoreductase (phosphorylating), EC 1.2.1.11
   NADPH + H+ + 4-Phospho-L-aspartate -> NADP + Phosphate + L-Aspartate4-semialdehyde  (cytosol)
   Genes: 557433_._4_._peg_._638 or 557433_._4_._peg_._638

3. ATP:(R)-glycerate 3-phosphotransferase, EC 2.7.1.31
   ATP + Glycerate <-> ADP + H+ + 3-Phosphoglycerate  (cytosol)
   Genes: 557433_._4_._peg_._642

4. rxn12191, EC 1.1.1.-, 1.1.1.1
   NADP + Choline <-> NADPH + H+ + Betaine aldehyde  (cytosol)
   Genes: 557433_._4_._peg_._1550 or 557433_._4_._peg_._1589 or 557433_._4_._peg_._1646 or 557433_._4_._peg_._328

5. choline dehydrogenase, EC 1.1.1.1
   NAD + Choline <-> NADH + H+ + Betaine aldehyde  (cytosol)
   Genes: 557433_._4_._peg_._1550 or 557433_._4_._peg_._1589 or 557433_._4_._peg_._1646 or 557433_._4_._peg_._328

6. L-cystathionine cysteine-lyase (deaminating; 2-oxobutanoate-forming), EC 4.4.1.1
   H2O + Cystathionine -> NH3 + L-Cysteine + 2-Oxobutyrate  (cytosol)
   Genes: 557433_._4_._peg_._299

7. L-serine hydro-lyase (adding hydrogen sulfide, L-cysteine-forming), EC 4.2.1.22
   L-Serine + H+ + H2S <-> H2O + L-Cysteine  (cytosol)
   Genes: 557433_._4_._peg_._1608

8. L-threonine acetaldehyde-lyase (glycine-forming), EC 4.1.2.5
   Glycine + Acetaldehyde -> L-Threonine  (cytosol)

9. L-serine ammonia-lyase, EC 4.2.1.13, 4.3.1.17, 4.3.1.19
   L-Serine -> NH3 + Pyruvate  (cytosol)
   Genes: 557433_._4_._peg_._1120 and 557433_._4_._peg_._1121

10. 5,10-Methylenetetrahydrofolate:glycine hydroxymethyltransferase, EC 2.1.2.1
   H2O + Glycine + 5-10-Methylenetetrahydrofolate <-> L-Serine + Tetrahydrofolate  (cytosol)
   Genes: 557433_._4_._peg_._475

11. L-serine hydro-lyase [adding 1-C-(indol-3-yl)glycerol 3-phosphate; L-tryptophan and glyceraldehyde-3-phosphate-forming], EC 4.2.1.20
   L-Serine + Indoleglycerol phosphate -> H2O + L-Tryptophan + Glyceraldehyde3-phosphate  (cytosol)
   Genes: 557433_._4_._peg_._1758

12. S-aminomethyldihydrolipoylprotein:(6S)-tetrahydrofolate aminomethyltransferase (ammonia-forming), EC 2.1.2.10
   Tetrahydrofolate + S-Aminomethyldihydrolipoylprotein -> NH3 + 5-10-Methylenetetrahydrofolate + Dihydrolipolprotein  (cytosol)
   Genes: 557433_._4_._peg_._146

Genes: 557433_._4_._peg_._1120, 557433_._4_._peg_._1121, 557433_._4_._peg_._631, 557433_._4_._peg_._642, 557433_._4_._peg_._475, 557433_._4_._peg_._638, 557433_._4_._peg_._1550, 557433_._4_._peg_._1589, 557433_._4_._peg_._1646, 557433_._4_._peg_._328, 557433_._4_._peg_._1608, 557433_._4_._peg_._146, 557433_._4_._peg_._299, 557433_._4_._peg_._1758